De Novo Triacylglycerol Biosynthesis TG(22:1(13Z)/18:4(6Z,9Z,12Z,15Z)/24:1(15Z)) (PW157884)

Organism: Bos taurus
Category: Metabolic
Propagated by homology from PW024583

Description
A triglyceride (TG, triacylglycerol, TAG, or triacylglyceride) is an ester derived from glycerol and three fatty acids. Triglycerides are the main constituents of body fat in humans and other animals, as well as vegetable fat. They are also present in the blood to enable the bidirectional transference of adipose fat and blood glucose from the liver, and are a major component of human skin oils. (Wikipedia) De novo biosynthesis of triglycerides is also known as the phosphatidic acid pathway, and it is mainly associated with the liver and adipose tissue. All membrane-localized enzymes are coloured dark green in the image. First, dihydroxyacetone phosphate (or glycerone phosphate) from glycolysis is used by the cytosolic enzyme glycerol-3-phosphate dehydrogenase [NAD(+)] to synthesize sn-glycerol 3-phosphate. Second, the mitochondrial outer membrane enzyme glycerol-3-phosphate acyltransferase esterifies an acyl-group to the sn-1 position of sn-glycerol 3-phosphate to form 1-acyl-sn-glycerol 3-phosphate (lysophosphatidic acid or LPA). The next three steps are localized to the endoplasmic reticulum membrane. The enzyme 1-acyl-sn-glycerol-3-phosphate acyltransferase converts LPA into phosphatidic acid (1,2-diacyl-sn-glycerol 3-phosphate) by esterifying an acyl-group to the sn-2 position of the glycerol backbone. Next, magnesium-dependent phosphatidate phosphatase catalyzes the conversion of phosphatidic acid into diacylglycerol. Last, the enzyme diacylglycerol O-acyltransferase synthesizes triacylglycerol from diacylglycerol and a fatty acyl-CoA.

Reactions among these elements
1. Dihydroxyacetone phosphate + NADH => Glycerol 3-phosphate + NAD; catalysed by Glycerol-3-phosphate dehydrogenase [NAD(+)], cytoplasmic (GPD1)
2. Erucoyl-CoA + Glycerol 3-phosphate => Coenzyme A + LysoPA(22:1(13Z)/0:0); catalysed by Glycerol-3-phosphate acyltransferase (GNPAT)
3. LysoPA(22:1(13Z)/0:0) + Stearidonoyl-CoA => Coenzyme A + PA(22:1(13Z)/18:4(6Z,9Z,12Z,15Z)); catalysed by 1-Acyl-sn-glycerol-3-phosphate acyltransferase
4. PA(22:1(13Z)/18:4(6Z,9Z,12Z,15Z)) + Water => DG(22:1(13Z)/18:4(6Z,9Z,12Z,15Z)/0:0) + Phosphate; catalysed by Phosphatidate phosphatase
5. DG(22:1(13Z)/18:4(6Z,9Z,12Z,15Z)/0:0) + Nervonoyl-CoA => TG(22:1(13Z)/18:4(6Z,9Z,12Z,15Z)/24:1(15Z)) + Coenzyme A; catalysed by Diacylglycerol O-acyltransferase

Proteins
Glycerol-3-phosphate dehydrogenase [NAD(+)], cytoplasmic (GPD1, Q5EA88)

Metabolites
Coenzyme A; DG(22:1(13Z)/18:4(6Z,9Z,12Z,15Z)/0:0); Dihydroxyacetone phosphate; Erucoyl-CoA; Glycerol 3-phosphate; Hydrogen Ion; LysoPA(22:1(13Z)/0:0); NAD; NADH; Nervonoyl-CoA; PA(22:1(13Z)/18:4(6Z,9Z,12Z,15Z)); Phosphate; Stearidonoyl-CoA; TG(22:1(13Z)/18:4(6Z,9Z,12Z,15Z)/24:1(15Z)); Water